# Cardiolipin Biosynthesis CL(a-13:0/i-21:0/i-22:0/i-14:0) (SMP0048449, PW049355)

Organism: Homo sapiens
Category: Disease

## Reactions
1. NADH + Dihydroxyacetone phosphate + Hydrogen Ion => NAD + Glycerol 3-phosphate; catalyst: Glycerol-3-phosphate dehydrogenase [NAD(+)], cytoplasmic (GPD1)
2. Anteisotridecanoyl-CoA + Glycerol 3-phosphate => Coenzyme A + LPA(a-13:0/0:0); catalyst: Glycerol-3-phosphate acyltransferase 1, mitochondrial (GPAM)
3. Isoheneicosanoyl-CoA + LPA(a-13:0/0:0) => Coenzyme A + PA(a-13:0/i-21:0); catalyst: 1-acyl-sn-glycerol-3-phosphate acyltransferase epsilon (AGPAT5)
4. Cytidine triphosphate + PA(a-13:0/i-21:0) => CDP-DG(a-13:0/i-21:0) + Pyrophosphate; catalyst: Phosphatidate cytidylyltransferase 2 (CDS2); EC 2.7.7.41
5. CDP-DG(a-13:0/i-21:0) + Glycerol 3-phosphate => Cytidine monophosphate + PGP(a-13:0/i-21:0); catalyst: CDP-diacylglycerol--glycerol-3-phosphate 3-phosphatidyltransferase, mitochondrial (PGS1); EC 2.7.8.5
6. PGP(a-13:0/i-21:0) + Water => PG(a-13:0/i-21:0) + Phosphate; catalyst: Phosphatidylglycerophosphatase and protein-tyrosine phosphatase 1 (PTPMT1)
7. CDP-DG(i-22:0/i-14:0) + PG(a-13:0/i-21:0) => Cytidine monophosphate + CL(a-13:0/i-21:0/i-22:0/i-14:0); catalyst: Cardiolipin synthase (CRLS1)

## Linked pathways
Glycolysis via Dihydroxyacetone phosphate

## Proteins
Phosphatidate cytidylyltransferase 2 (CDS2, O95674); Cardiolipin synthase (CRLS1, Q9UJA2); CDP-diacylglycerol--glycerol-3-phosphate 3-phosphatidyltransferase, mitochondrial (PGS1, Q32NB8); Glycerol-3-phosphate acyltransferase 1, mitochondrial (GPAM, Q9HCL2); Glycerol-3-phosphate dehydrogenase [NAD(+)], cytoplasmic (GPD1, P21695); Phosphatidylglycerophosphatase and protein-tyrosine phosphatase 1 (PTPMT1, Q8WUK0); 1-acyl-sn-glycerol-3-phosphate acyltransferase epsilon (AGPAT5, Q9NUQ2)

## Metabolites
Anteisotridecanoyl-CoA; CDP-DG(a-13:0/i-21:0); CDP-DG(i-22:0/i-14:0); CL(a-13:0/i-21:0/i-22:0/i-14:0); Coenzyme A; Cytidine monophosphate; Cytidine triphosphate; Dihydroxyacetone phosphate; Glycerol 3-phosphate; Hydrogen Ion; Isoheneicosanoyl-CoA; LPA(a-13:0/0:0); NAD; NADH; PA(a-13:0/i-21:0); PG(a-13:0/i-21:0); PGP(a-13:0/i-21:0); Phosphate; Pyrophosphate; Water

## Summary
Cardiolipin (CL) is an important component of the inner mitochondrial membrane where it constitutes about 20% of the total lipid composition. It is essential for the optimal function of numerous enzymes that are involved in mitochondrial energy metabolism. (Wikipedia) Cardiolipin biosynthesis occurs mainly in the mitochondria, but there also exists an alternative synthesis route for CDP-diacylglycerol that takes place in the endoplasmic reticulum. This second route may supplement this pathway. All membrane-localized enzymes are coloured dark green in the image. First, dihydroxyacetone phosphate (or glycerone phosphate) from glycolysis is used by the cytosolic enzyme glycerol-3-phosphate dehydrogenase [NAD(+)] to synthesize sn-glycerol 3-phosphate. Second, the mitochondrial outer membrane enzyme glycerol-3-phosphate acyltransferase esterifies an acyl-group to the sn-1 position of sn-glycerol 3-phosphate to form 1-acyl-sn-glycerol 3-phosphate (lysophosphatidic acid or LPA). Third, the enzyme 1-acyl-sn-glycerol-3-phosphate acyltransferase converts LPA into phosphatidic acid (PA or 1,2-diacyl-sn-glycerol 3-phosphate) by esterifying an acyl-group to the sn-2 position of the glycerol backbone. PA is then transferred to the inner mitochondrial membrane to continue cardiolipin synthesis. Fourth, magnesium-dependent phosphatidate cytidylyltransferase catalyzes the conversion of PA into CDP-diacylglycerol. Fifth, CDP-diacylglycerol--glycerol-3-phosphate 3-phosphatidyltransferase synthesizes phosphatidylglycerophosphate (PGP). Sixth, phosphatidylglycerophosphatase and protein-tyrosine phosphatase dephosphorylates PGP to form phosphatidylglycerol (PG). Last, cardiolipin synthase catalyzes the synthesis of cardiolipin by transferring a phosphatidyl group from a second CDP-diacylglycerol to PG. It requires a divalent metal cation cofactor. Newly synthesized cardiolipins undergo remodeling, a process carried out by the enzyme tafazzin. A mutated tafazzin gene disrupts this post-synthetic remodeling and causes Barth syndrome (BTHS), an X-linked human disease (PMID: 16973164). BTHS patients seem to lack acyl specificity and consequently, many potential cardiolipin species can exist (PMID: 16226238).

## References
PMID 16678169, PMID 21173190, PMID 22409430, PMID 18238778, PMID 16460752, PMID 24549054, PMID 7772607, PMID 14702039, PMID 17974005